AGORA 1.03 Alloprevotella tannerae ATCC 51259: Transport, extracellular
Organism: Alloprevotella tannerae ATCC 51259
93 reactions and 34 genes.

- 2-Demethylmenaquinone 8 [extracellular space] + ATP [cytosol] + H2O [cytosol] -> 2-Demethylmenaquinone 8 [cytosol] + ADP [cytosol] + H+ [cytosol] + phosphate [cytosol]. 2-Demethylmenaquinone 8 uptake via ABC transporter, no gene assigned.
- 2-Oxobutanoate [extracellular space] + H+ [extracellular space] <-> 2-Oxobutanoate [cytosol] + H+ [cytosol]. 2-Oxobutanoate transport via proton symport, reversible, no gene assigned.
- acetaldehyde [extracellular space] <-> acetaldehyde [cytosol]. Acetaldehyde Reversible Transport, no gene assigned.
- acetate [extracellular space] + H+ [extracellular space] <-> acetate [cytosol] + H+ [cytosol]. Acetate Reversible Transport via Proton Symport, no gene assigned.
- Adenine [extracellular space] + H+ [extracellular space] <-> Adenine [cytosol] + H+ [cytosol]. adenine transport in via proton symport, reversible, no gene assigned.
- Adenosine [extracellular space] + H+ [extracellular space] <-> Adenosine [cytosol] + H+ [cytosol]. Adenosine Transport Cnt3, encoded by g.2651.peg.1318 or g.2651.peg.205.
- L-alanine [extracellular space] + H+ [extracellular space] <-> L-alanine [cytosol] + H+ [cytosol]. L-Alanine Reversible Transport via Proton Symport, no gene assigned.
- AMP [extracellular space] + H+ [extracellular space] -> AMP [cytosol] + H+ [cytosol]. AMP transport in via proton symport, irreversible, no gene assigned.
- L-argininium(1+) [extracellular space] + H+ [extracellular space] -> L-argininium(1+) [cytosol] + H+ [cytosol]. L arginine transport in via proton symport, encoded by unknown gene.
- L-asparagine [extracellular space] + H+ [extracellular space] <-> L-asparagine [cytosol] + H+ [cytosol]. L-asparagine reversible transport via proton symport, no gene assigned.
- L-aspartate(1-) [extracellular space] + H+ [extracellular space] <-> L-aspartate(1-) [cytosol] + H+ [cytosol]. L-aspartate reversible transport via proton symport, no gene assigned.
- ATP [cytosol] + Cadmium [cytosol] + H2O [cytosol] -> ADP [cytosol] + Cadmium [extracellular space] + H+ [cytosol] + phosphate [cytosol]. cadmium transport out via ABC system (EC 3.6.3.3, 3.6.3.46), encoded by g.2651.peg.439 or g.2651.peg.4622 or g.2651.peg.1839 or g.2651.peg.2081.
- L-cysteinylglycine [extracellular space] + 2 H+ [extracellular space] -> L-cysteinylglycine [cytosol] + 2 H+ [cytosol]. Cys-Gly Transport in via Proton Symport, no gene assigned.
- calcium(2+) [extracellular space] + Citrate [extracellular space] + H+ [extracellular space] <-> calcium(2+) [cytosol] + Citrate [cytosol] + H+ [cytosol]. citrate-ca2[c]:H+ symporter, encoded by unknown gene.
- CO2 [extracellular space] <-> CO2 [cytosol]. CO2 Transporter via Diffusion, encoded by unknown gene.
- chromate [cytosol] + H+ [extracellular space] <-> chromate [extracellular space] + H+ [cytosol]. chromate transport out via proton antiport, encoded by g.2651.peg.2769 or g.2651.peg.2482 or g.2651.peg.1358 or g.2651.peg.1701.
- cytosine [extracellular space] + H+ [extracellular space] <-> cytosine [cytosol] + H+ [cytosol]. cytosine transport inout via proton symporter, no gene assigned.
- Cytidine [extracellular space] + H+ [extracellular space] <-> Cytidine [cytosol] + H+ [cytosol]. Cytidine Transport in via Proton Symport, Reversible, encoded by g.2651.peg.1318 or g.2651.peg.205.
- ATP [cytosol] + Co2+ [extracellular space] + H2O [cytosol] -> ADP [cytosol] + Co2+ [cytosol] + H+ [cytosol] + phosphate [cytosol]. Cobalt transport via ABC system, no gene assigned.
- 2-deoxyadenosine [extracellular space] + H+ [extracellular space] <-> 2-deoxyadenosine [cytosol] + H+ [cytosol]. deoxyadenosine transport in via proton symport reversible, encoded by (g.2651.peg.1318 or g.2651.peg.205) and unknown gene.
- meso-2,6-Diaminoheptanedioate [extracellular space] + ATP [cytosol] + H2O [cytosol] -> meso-2,6-Diaminoheptanedioate [cytosol] + ADP [cytosol] + H+ [cytosol] + phosphate [cytosol]. M-diaminopimelic acid ABC transport, encoded by unknown gene.
- Deoxycytidine [extracellular space] + H+ [extracellular space] <-> Deoxycytidine [cytosol] + H+ [cytosol]. deoxycytidine transport in via proton symport reversible, encoded by g.2651.peg.205 or g.2651.peg.1318.
- Deoxyguanosine [extracellular space] + H+ [extracellular space] -> Deoxyguanosine [cytosol] + H+ [cytosol]. deoxyguanosine transport in via proton symport, encoded by g.2651.peg.205 or g.2651.peg.1318.
- Deoxyinosine [extracellular space] + H+ [extracellular space] -> Deoxyinosine [cytosol] + H+ [cytosol]. deoxyinosine transport in via proton symport, encoded by g.2651.peg.205 or g.2651.peg.1318.
- Deoxyuridine [extracellular space] + H+ [extracellular space] -> Deoxyuridine [cytosol] + H+ [cytosol]. deoxyuridine transport in via proton symport, encoded by g.2651.peg.205 or g.2651.peg.1318.
- ATP [cytosol] + Fe2+ [extracellular space] + H2O [cytosol] -> ADP [cytosol] + Fe2+ [cytosol] + H+ [cytosol] + phosphate [cytosol]. iron (II) transport via ABC system, encoded by g.2651.peg.2188 or g.2651.peg.4066.
- 2 Fe2+ + H+ + NAD+ <-> 2 Fe3+ + NADH in the cytosol. Fe2 NAD oxidoreductase, encoded by g.2651.peg.2993 or g.2651.peg.405.
- ATP [cytosol] + Fe3+ [extracellular space] + H2O [cytosol] -> ADP [cytosol] + Fe3+ [cytosol] + H+ [cytosol] + phosphate [cytosol]. iron (III) transport via ABC system (EC 3.6.3.30), encoded by unknown gene.
- Folate [extracellular space] + H+ [extracellular space] <-> Folate [cytosol] + H+ [cytosol]. Folate transport via proton simport, encoded by unknown gene.
- Formate [extracellular space] + H+ [extracellular space] <-> Formate [cytosol] + H+ [cytosol]. formate transport in via proton symport, no gene assigned.
- D-Fructose [extracellular space] + H+ [extracellular space] <-> D-Fructose [cytosol] + H+ [cytosol]. D-fructose transport in via proton symport reversible, no gene assigned.
- ATP [cytosol] + D-glucose [extracellular space] + H2O [cytosol] -> ADP [cytosol] + D-glucose [cytosol] + H+ [cytosol] + phosphate [cytosol]. D-glucose transport via ABC system (EC 3.6.3.17), no gene assigned.
- L-glutamine [extracellular space] + H+ [extracellular space] <-> L-glutamine [cytosol] + H+ [cytosol]. L-glutamine reversible transport via proton symport, no gene assigned.
- L-glutamate(1-) [extracellular space] + H+ [extracellular space] <-> L-glutamate(1-) [cytosol] + H+ [cytosol]. L-glutamate transport via proton symport, reversible, no gene assigned.
- Glycerol [cytosol] <-> Glycerol [extracellular space]. Glycerol Transport via Channel, no gene assigned.
- Glycine [extracellular space] + H+ [extracellular space] <-> Glycine [cytosol] + H+ [cytosol]. Glycine Reversible Transport via Proton Symport, no gene assigned.
- Guanosine [extracellular space] + H+ [extracellular space] <-> Guanosine [cytosol] + H+ [cytosol]. Guanosine Transport in via Proton Symport Reversible, encoded by g.2651.peg.1318 or g.2651.peg.205.
- Reduced glutathione [extracellular space] -> Reduced glutathione [cytosol]. glutathione transport, no gene assigned.
- Guanine [extracellular space] <-> Guanine [cytosol]. Transport of Guanine, no gene assigned.
- Guanine [extracellular space] + H+ [extracellular space] -> Guanine [cytosol] + H+ [cytosol]. guanine transport in via proton symport, no gene assigned.
- H2O [extracellular space] <-> H2O [cytosol]. H2O Transport via Diffusion, encoded by unknown gene.
- ATP [cytosol] + H2O [cytosol] + Protoheme [extracellular space] -> ADP [cytosol] + H+ [cytosol] + Protoheme [cytosol] + phosphate [cytosol]. Heme transport via ABC system (EC 3.6.3.41), encoded by unknown gene.
- ATP [cytosol] + H2O [cytosol] + Hg2+ [cytosol] -> ADP [cytosol] + H+ [cytosol] + Hg2+ [extracellular space] + phosphate [cytosol]. Mercury (Hg+2) ABC transporter, encoded by g.2651.peg.4622 or g.2651.peg.439 or g.2651.peg.1839 or g.2651.peg.2081.
- H+ [extracellular space] + L-histidine [extracellular space] <-> H+ [cytosol] + L-histidine [cytosol]. L-histidine reversible transport via proton symport, no gene assigned.
- H+ [extracellular space] + L-isoleucine [extracellular space] <-> H+ [cytosol] + L-isoleucine [cytosol]. L-isoleucine reversible transport via proton symport, encoded by unknown gene.
- H+ [extracellular space] + Inosine [extracellular space] <-> H+ [cytosol] + Inosine [cytosol]. Inosine Transport in via Proton Symport, Reversible, encoded by g.2651.peg.1318 or g.2651.peg.205.
- H+ [extracellular space] + Isocaproate [extracellular space] <-> H+ [cytosol] + Isocaproate [cytosol]. Isocaproate transport via proton symport, no gene assigned.
- H+ [extracellular space] + Isovalerate, 3-Methylbutanoate [extracellular space] <-> H+ [cytosol] + Isovalerate, 3-Methylbutanoate [cytosol]. Isovalerate transport via proton symport, no gene assigned.
- H+ [extracellular space] + potassium [cytosol] <-> H+ [cytosol] + potassium [extracellular space]. potassium proton antiporter, encoded by (g.2651.peg.2785 or g.2651.peg.1652) or (g.2651.peg.308 or g.2651.peg.3759).
- ATP [cytosol] + H2O [cytosol] + Lactose [extracellular space] -> ADP [cytosol] + H+ [cytosol] + Lactose [cytosol] + phosphate [cytosol]. lactose transport via ABC system (import), no gene assigned.
- H+ [extracellular space] + L-leucine [extracellular space] <-> H+ [cytosol] + L-leucine [cytosol]. L-leucine reversible transport via proton symport, no gene assigned.
- H+ [extracellular space] + L-lysinium(1+) [extracellular space] <-> H+ [cytosol] + L-lysinium(1+) [cytosol]. L-lysine reversible transport via proton symport, encoded by unknown gene.
- ATP [cytosol] + H2O [cytosol] + Maltose [extracellular space] -> ADP [cytosol] + H+ [cytosol] + Maltose [cytosol] + phosphate [cytosol]. maltose transport via ABC system (EC 3.6.3.19), no gene assigned.
- L-Methionine Sulfoxide + Reduced thioredoxin <-> H2O + L-methionine + Oxidized thioredoxin in the cytosol. L-methionine-S-oxide reductase, reversible, encoded by g.2651.peg.2794 or g.2651.peg.946.
- H+ [extracellular space] + L-methionine [extracellular space] <-> H+ [cytosol] + L-methionine [cytosol]. L-methionine reversible transport via proton symport, no gene assigned.
- ATP [cytosol] + H2O [cytosol] + magnesium [extracellular space] -> ADP [cytosol] + H+ [cytosol] + magnesium [cytosol] + phosphate [cytosol]. magnesium transport via ABC system (EC 3.6.3.2), encoded by unknown gene.
- Menaquinone 8 [cytosol] <-> Menaquinone 8 [extracellular space]. Menaquinone Secretion/ Uptake (Menaquinone 8), no gene assigned.
- H+ [extracellular space] + Mn2+ [extracellular space] -> H+ [cytosol] + Mn2+ [cytosol]. manganese transport in via proton symport, encoded by g.2651.peg.2093 or g.2651.peg.2696.
- H+ [cytosol] + Nicotinate [cytosol] <-> H+ [extracellular space] + Nicotinate [extracellular space]. Nicotinic acid transport by proton symport reversible, no gene assigned.
- H+ [extracellular space] + Sodium [cytosol] <-> H+ [cytosol] + Sodium [extracellular space]. Sodium Proton Antiporter (H:Na Is 1:1), encoded by (g.2651.peg.1692 or g.2651.peg.95) or ((g.2651.peg.95 or g.2651.peg.1692) and unknown gene).
- H+ [cytosol] + Nicotinamide [cytosol] <-> H+ [extracellular space] + Nicotinamide [extracellular space]. Nicotinamide transport by proton symport reversible, no gene assigned.
- Ammonium [extracellular space] <-> Ammonium [cytosol]. Transport of Ammonium ion, no gene assigned.
- O2 [extracellular space] <-> O2 [cytosol]. O2 Transport (Diffusion), encoded by unknown gene.
- H+ [extracellular space] + octadecanoate (n-C18:0) [extracellular space] -> H+ [cytosol] + octadecanoate (n-C18:0) [cytosol]. Octadecanoate transport via proton symport, encoded by unknown gene.
- ATP [cytosol] + H2O [cytosol] + Lead [cytosol] -> ADP [cytosol] + H+ [cytosol] + Lead [extracellular space] + phosphate [cytosol]. Lead (Pb+2) ABC transporter, encoded by g.2651.peg.4622 or g.2651.peg.439 or g.2651.peg.2081 or g.2651.peg.1839.
- H+ [extracellular space] + L-phenylalanine [extracellular space] <-> H+ [cytosol] + L-phenylalanine [cytosol]. L-phenylalanine reversible transport via proton symport, no gene assigned.
- ATP [cytosol] + H2O [cytosol] + phosphate [extracellular space] -> ADP [cytosol] + H+ [cytosol] + 2 phosphate [cytosol]. phosphate transport via ABC system (EC 3.6.3.27), no gene assigned.
- H+ [extracellular space] + phosphate [extracellular space] <-> H+ [cytosol] + phosphate [cytosol]. Transport of Orthophosphate, encoded by g.2651.peg.3268 or g.2651.peg.3385.
- ATP [cytosol] + H2O [cytosol] + (R)-Pantothenate [extracellular space] -> ADP [cytosol] + H+ [cytosol] + phosphate [cytosol] + (R)-Pantothenate [cytosol]. Pantothenate transport via ECF transporter, no gene assigned.
- propionate [cytosol] -> propionate [extracellular space]. propionate transporter, irreversible, no gene assigned.
- H+ [cytosol] + Diphosphate [cytosol] -> H+ [extracellular space] + Diphosphate [extracellular space]. Diphosphate export via proton symport, encoded by g.2651.peg.3268 or g.2651.peg.3385.
- H+ [extracellular space] + L-proline [extracellular space] <-> H+ [cytosol] + L-proline [cytosol]. L-Proline Reversible Transport via Proton Symport, no gene assigned.
- H+ [extracellular space] + Putrescine [extracellular space] -> H+ [cytosol] + Putrescine [cytosol]. putrescine transport in via proton symport, encoded by unknown gene.
- ATP [cytosol] + H2O [cytosol] + Ubiquinone-8 [extracellular space] -> ADP [cytosol] + H+ [cytosol] + phosphate [cytosol] + Ubiquinone-8 [cytosol]. Ubiquinone-8 uptake via ABC transporter, no gene assigned.
- H+ [extracellular space] + Riboflavin [extracellular space] <-> H+ [cytosol] + Riboflavin [cytosol]. riboflavin transport in via proton symport reversible, encoded by unknown gene.
- H+ [extracellular space] + L-serine [extracellular space] <-> H+ [cytosol] + L-serine [cytosol]. L-serine reversible transport via proton symport, no gene assigned.
- ATP [cytosol] + H2O [cytosol] + Siroheme [extracellular space] -> ADP [cytosol] + H+ [cytosol] + phosphate [cytosol] + Siroheme [cytosol]. Siroheme transport via ABC system, no gene assigned.
- H+ [extracellular space] + sulfate [extracellular space] <-> H+ [cytosol] + sulfate [cytosol]. sulfate transport in via proton symport, encoded by g.2651.peg.4759 or g.2651.peg.4052 or g.2651.peg.1576 or g.2651.peg.857.
- ATP [cytosol] + H2O [cytosol] + Spermidine [extracellular space] -> ADP [cytosol] + H+ [cytosol] + phosphate [cytosol] + Spermidine [cytosol]. spermidine transport via ABC system (EC 3.6.3.31), encoded by unknown gene.
- H+ [extracellular space] + Succinate [extracellular space] <-> H+ [cytosol] + Succinate [cytosol]. succinate transport via proton symport, no gene assigned.
- H+ [extracellular space] + Thymidine [extracellular space] <-> H+ [cytosol] + Thymidine [cytosol]. Thymidine Transport in via Proton Symport Reversible, encoded by g.2651.peg.205 or g.2651.peg.1318.
- ATP [cytosol] + H2O [cytosol] + Thiamin [extracellular space] -> ADP [cytosol] + H+ [cytosol] + phosphate [cytosol] + Thiamin [cytosol]. thiamine transport via ABC system, no gene assigned.
- H+ [extracellular space] + L-threonine [extracellular space] <-> H+ [cytosol] + L-threonine [cytosol]. L-threonine reversible transport via proton symport, no gene assigned.
- H+ [extracellular space] + L-tryptophan [extracellular space] <-> H+ [cytosol] + L-tryptophan [cytosol]. L-tryptophan reversible transport via proton symport, encoded by unknown gene.
- H+ [extracellular space] + tetradecanoate (n-C14:0) [extracellular space] -> H+ [cytosol] + tetradecanoate (n-C14:0) [cytosol]. Tetradecanoate transport via proton symport, encoded by unknown gene.
- H+ [extracellular space] + L-tyrosine [extracellular space] <-> H+ [cytosol] + L-tyrosine [cytosol]. L-tyrosine reversible transport via proton symport, no gene assigned.
- H+ [extracellular space] + uracil [extracellular space] -> H+ [cytosol] + uracil [cytosol]. uracil transport in via proton symport, no gene assigned.
- H+ [extracellular space] + Uridine [extracellular space] <-> H+ [cytosol] + Uridine [cytosol]. Uridine Transport in via Proton Symport Reversible, encoded by g.2651.peg.205 or g.2651.peg.1318.
- H+ [extracellular space] + L-valine [extracellular space] <-> H+ [cytosol] + L-valine [cytosol]. L-valine reversible transport via proton symport, encoded by unknown gene.
- ATP [cytosol] + H2O [cytosol] + Zinc [extracellular space] -> ADP [cytosol] + H+ [cytosol] + phosphate [cytosol] + Zinc [cytosol]. zinc transport via ABC system (EC 3.6.3.5), encoded by unknown genes and (g.2651.peg.1245 or g.2651.peg.94).
- Chloride [extracellular space] <-> Chloride [cytosol]. Major Facilitator(MFS) TCDB:2.A.1.14.6, encoded by g.2651.peg.3134 or g.2651.peg.1117.
- ATP [cytosol] + Cu2+ [extracellular space] + H2O [cytosol] -> ADP [cytosol] + Cu2+ [cytosol] + H+ [cytosol] + phosphate [cytosol]. Copper transport via ABC system (EC 3.6.3.4), encoded by g.2651.peg.439 or g.2651.peg.4622 or g.2651.peg.2081 or g.2651.peg.1839.
- ATP [cytosol] + Cu2+ [cytosol] + H2O [cytosol] -> ADP [cytosol] + Cu2+ [extracellular space] + H+ [cytosol] + phosphate [cytosol]. Copper export via ATPase (EC 3.6.3, 3.6.3.4), encoded by g.2651.peg.2081 or g.2651.peg.1839 or g.2651.peg.439 or g.2651.peg.4622.

Genes: g.2651.peg.1318, g.2651.peg.205, g.2651.peg.439, g.2651.peg.4622, g.2651.peg.1839, g.2651.peg.2081, g.2651.peg.2769, g.2651.peg.2482, g.2651.peg.1358, g.2651.peg.1701, g.2651.peg.2993, g.2651.peg.405, g.2651.peg.2188, g.2651.peg.4066, g.2651.peg.2785, g.2651.peg.1652, g.2651.peg.308, g.2651.peg.3759, g.2651.peg.2794, g.2651.peg.946, g.2651.peg.2093, g.2651.peg.2696, g.2651.peg.1692, g.2651.peg.95, g.2651.peg.3268, g.2651.peg.3385, g.2651.peg.4759, g.2651.peg.4052, g.2651.peg.1576, g.2651.peg.857, g.2651.peg.1245, g.2651.peg.94, g.2651.peg.3134, g.2651.peg.1117